One subsystem of AGORA2 Salmonella enterica subsp enterica serovar Typhi str P stx 12, a genome-scale metabolic model of Salmonella enterica subsp enterica serovar Typhi str P stx 12, version 2.01: 3 reactions and 3 genes.

1. NADH:hydroxylamine oxidoreductase
   H2O + NAD+ + Ammonium <=> 2 H+ + Hydroxylamine + NADH  (cytosol)
   Genes: STBHUCCB_RS10185 or WP_000458773.1

2. nitric oxide dioxygenase, EC 1.14.12.17
   NADH + 2 Nitric oxide + 2 O2 => H+ + NAD+ + 2 Nitrate  (cytosol)
   Genes: 1132507.4.329_88.peg

3. nitric oxide dioxygenase, EC 1.14.12.17
   NADPH + 2 Nitric oxide + 2 O2 => H+ + NADP+ + 2 Nitrate  (cytosol)
   Genes: 1132507.4.329_88.peg

Genes: STBHUCCB_RS10185, WP_000458773.1, 1132507.4.329_88.peg

Subsystem: Nitrogen metabolism